# De Novo Triacylglycerol Biosynthesis TG(16:1(9Z)/18:1(11Z)/18:3(9Z,12Z,15Z)) (SMP0089538, PW090558)

Organism: Rattus norvegicus
Category: Metabolic

## Summary
A triglyceride (TG, triacylglycerol, TAG, or triacylglyceride) is an ester derived from glycerol and three fatty acids. Triglycerides are the main constituents of body fat in humans and other animals, as well as vegetable fat. They are also present in the blood to enable the bidirectional transference of adipose fat and blood glucose from the liver, and are a major component of human skin oils (Wikipedia). De novo biosynthesis of triglycerides is also known as the phosphatidic acid pathway, and it is mainly associated with the liver and adipose tissue. All membrane-localized enzymes are coloured dark green in the image. First, dihydroxyacetone phosphate (or glycerone phosphate) from glycolysis is used by the cytosolic enzyme glycerol-3-phosphate dehydrogenase [NAD(+)] to synthesize sn-glycerol 3-phosphate. Second, the mitochondrial outer membrane enzyme glycerol-3-phosphate acyltransferase esterifies an acyl-group to the sn-1 position of sn-glycerol 3-phosphate to form 1-acyl-sn-glycerol 3-phosphate (lysophosphatidic acid or LPA). The next three steps are localized to the endoplasmic reticulum membrane. The enzyme 1-acyl-sn-glycerol-3-phosphate acyltransferase converts LPA into phosphatidic acid (1,2-diacyl-sn-glycerol 3-phosphate) by esterifying an acyl-group to the sn-2 position of the glycerol backbone. Next, magnesium-dependent phosphatidate phosphatase catalyzes the conversion of phosphatidic acid into diacylglycerol. Last, the enzyme diacylglycerol O-acyltransferase synthesizes triacylglycerol from diacylglycerol and a fatty acyl-CoA.

## Proteins
Glycerol-3-phosphate dehydrogenase [NAD(+)] (Gpd1l, D3ZAP9); Glycerol-3-phosphate acyltransferase 2, mitochondrial (Gpat2, D3ZI76); 1-acylglycerol-3-phosphate O-acyltransferase 1; Lipin 2; Diacylglycerol O-acyltransferase 1 (Dgat1, Q9ERM3)

## Metabolites
Coenzyme A; DG(16:1(9Z)/18:1(11Z)/0:0); Dihydroxyacetone phosphate; Glycerol 3-phosphate; Hydrogen Ion; LPA(16:1(9Z)/0:0); NAD; NADH; PA(16:1(9Z)/18:1(11Z)); Palmitoleyl-CoA; Phosphate; TG(16:1(9Z)/18:1(11Z)/18:3(9Z,12Z,15Z)); Water; alpha-Linolenoyl-CoA; cis-Vaccenoyl-CoA

## Steps
1. NADH + Dihydroxyacetone phosphate + Hydrogen Ion => NAD + Glycerol 3-phosphate; enzyme: Glycerol-3-phosphate dehydrogenase [NAD(+)], cytoplasmic (Gpd1l)
2. Palmitoleyl-CoA + Glycerol 3-phosphate => Coenzyme A + LPA(16:1(9Z)/0:0); enzyme: Glycerol-3-phosphate acyltransferase 2, mitochondrial (Gpat2)
3. Transport: LPA(16:1(9Z)/0:0) [Mitochondrial Outer Membrane] => LPA(16:1(9Z)/0:0) [Endoplasmic Reticulum Membrane]
4. LPA(16:1(9Z)/0:0) + cis-Vaccenoyl-CoA => Coenzyme A + PA(16:1(9Z)/18:1(11Z)); enzyme: 1-acylglycerol-3-phosphate O-acyltransferase 1
5. PA(16:1(9Z)/18:1(11Z)) + Water => DG(16:1(9Z)/18:1(11Z)/0:0) + Phosphate; enzyme: Lipin 2
6. alpha-Linolenoyl-CoA + DG(16:1(9Z)/18:1(11Z)/0:0) => Coenzyme A + TG(16:1(9Z)/18:1(11Z)/18:3(9Z,12Z,15Z)); enzyme: Diacylglycerol O-acyltransferase (Dgat1)

## Linked pathways
Glycolysis via Dihydroxyacetone phosphate